genericHuman2 (SysBioChalmers/LiverCellMetabolismSimulation), a genome-scale metabolic model of Homo sapiens: subsystems with one or two reactions

Nitrogen metabolism
1. HMR_5407, EC 4.2.1.1
   CO2 + H2O <-> carbonate  (compartment s)
   Genes: CA12 or CA2 or CA9 or CA14 or CA6 or CA1 or NAE1 or CA3 or CA4 or CA7 or CA5B or CA5A or CA8 or CA13

Fatty acid desaturation (odd-chain)
1. Stearoyl Coenzyme A 9-Desaturase, EC 1.14.19.1
   H+ + heptadecanoyl-CoA + NADPH + O2 -> (10Z)-heptadecenoyl-CoA + 2 H2O + NADP+  (cytosol)
   Genes: SCD or SCD5
2. Stearoyl Coenzyme A 9-Desaturase, EC 1.14.19.1
   H+ + heptadecanoyl-CoA + NADPH + O2 -> 9-heptadecenoyl-CoA + 2 H2O + NADP+  (cytosol)
   Genes: SCD or SCD5

Beta oxidation of odd-chain fatty acids (peroxisomal)
1. HMR 3056
   10 CoA + 10 H2O + 10 NAD+ + 10 O2 + tricosanoyl-CoA -> 10 acetyl-CoA + 10 H+ + 10 H2O2 + 10 NADH + propanoyl-CoA  (compartment p)

Transport, Golgi to extracellular
1. HMR 7182
   G00032 [Golgi apparatus] -> G00032 [compartment s]
2. HMR 7330
   G00022 [Golgi apparatus] -> G00022 [compartment s]

Transport, Golgi to lysosome
1. HMR 7432
   [protein]-L-serine [Golgi apparatus] <-> [protein]-L-serine [compartment l]